AGORA2 Enterococcus faecalis TX4248: Nucleotide interconversion
Organism: Enterococcus faecalis TX4248
75 reactions and 56 genes.

reaction | equation | compartment | EC | gene rule | PMID
23PDE2: 2,3-Cyclic UMP 3-nucleotidohydrolase | 2,3-cyclic UMP(1-) + Water → 3-UMP(2-) + proton | cytosol | 3.1.4.16 | WP_002371392.1 or HMPREF9498_RS08480 | -
23PDE4: 2,3-Cyclic CMP 3-nucleotidohydrolase | 2,3-Cyclic CMP + Water → 3-cmp + proton | cytosol | 3.1.4.16 | HMPREF9498_RS08480 or WP_002371392.1 | -
23PDE7: 2,3-Cyclic AMP 3-nucleotidohydrolase | 2,3-Cyclic AMP + Water → 3-AMP(2-) + proton | cytosol | 3.1.4.16 | WP_002371392.1 or HMPREF9498_RS08480 | -
23PDE9: 2,3-Cyclic GMP 3-nucleotidohydrolase | 2,3-Cyclic GMP + Water → 3-GMP + proton | cytosol | 3.1.4.16 | WP_002371392.1 or HMPREF9498_RS08480 | -
ADK1: Adenylate Kinase | AMP + ATP ⇌ 2 ADP | cytosol | 2.7.4.3 | 749495.4.1165_17.peg | -
ADK3: Adentylate Kinase (GTP) | AMP + GTP ⇌ ADP + GDP | cytosol | 2.7.4.10, 2.7.4.4 | 749495.4.1165_17.peg | -
ADNCYC: Adenylate Cyclase | ATP → 3,5-cyclic AMP(1-) + Diphosphate | cytosol | 4.6.1.1 | HMPREF9498_RS16795 or HMPREF9498_RS16795 | -
ADPRDP: ADPribose Diphosphatase | ADPribose + Water → AMP + 2 proton + alpha-D-Ribose 5-phosphate | cytosol | 3.6.1.13 | WP_002356449.1 or HMPREF9498_RS12305 | -
BPNT: 3, 5-Bisphosphate Nucleotidase | Water + adenosine 3,5-bismonophosphate(4-) → AMP + hydrogenphosphate | cytosol | 3.1.3.7, 3.1.3.97 | - | -
CYTDK1: ATPcytidine 5-Phosphotransferase | ATP + Cytidine → ADP + CMP + proton | cytosol | 2.7.1.213, 2.7.1.48 | HMPREF9498_RS14540 or WP_002355702.1 | -
CYTDK2: cytidine kinase (GTP) | Cytidine + GTP → CMP + GDP + proton | cytosol | 2.7.1.213, 2.7.1.48 | HMPREF9498_RS14540 or WP_002355702.1 | -
CYTK1: Cytidylate Kinase (CMP) | ATP + CMP ⇌ ADP + CDP | cytosol | 2.7.4.14, 2.7.4.25 | HMPREF9498_RS18750 or WP_002357612.1 | -
ADK5: adenylate kinase (CTP) | AMP + CTP ⇌ ADP + CDP | cytosol | - | 749495.4.1165_17.peg | -
NDPK3: Nucleoside-Diphosphate Kinase (ATP:CDP) | ATP + CDP ⇌ ADP + CTP | cytosol | 2.7.4.6 | HMPREF9498_RS12440 or WP_002391256.1 | -
RNTR3: ribonucleoside-triphosphate reductase (CTP) | CTP + Reduced thioredoxin → dCTP + Water + Oxidized thioredoxin | cytosol | 1.17.4.2 | HMPREF9498_RS10340 | -
ADK8: adenylate kinase (dCTP) | AMP + dCTP ⇌ ADP + dCDP | cytosol | - | 749495.4.1165_17.peg | -
CYTK2: Cytidylate Kinase (dCMP) | ATP + dCMP ⇌ ADP + dCDP | cytosol | 2.7.4.13, 2.7.4.14, 2.7.4.25 | HMPREF9498_RS18750 or WP_002357612.1 | -
NDPK7: Nucleoside-Diphosphate Kinase (ATP:dCDP) | ATP + dCDP ⇌ ADP + dCTP | cytosol | 2.7.4.6 | HMPREF9498_RS12440 or WP_002391256.1 | -
RNDR3: Ribonucleoside-Diphosphate Reductase (CDP) | CDP + Reduced thioredoxin → dCDP + Water + Oxidized thioredoxin | cytosol | 1.17.4.1 | HMPREF9498_RS07230 and (HMPREF9498_RS07225 or HMPREF9498_RS19050) and HMPREF9498_RS07235 | -
DURIK1: Deoxyuridine Kinase (ATP:Deoxyuridine) | ATP + Deoxyuridine → ADP + dUMP + proton | cytosol | 2.7.1.145, 2.7.1.21 | (WP_002356618.1 or HMPREF9498_RS17335) or WP_002394772.1 | -
TMDS: Thymidylate Synthase | dUMP + 5,10-Methylenetetrahydrofolate → 7,8-Dihydrofolate + dTMP | cytosol | 2.1.1.45 | 749495.4.2871_20.peg | -
DTMPK: DTMP Kinase | ATP + dTMP → ADP + dTDP | cytosol | 2.7.4.12, 2.7.4.13, 2.7.4.9 | HMPREF9498_RS10290 or WP_002356366.1 | -
ADK10: adenylate kinase (dTTP) | AMP + dTTP ⇌ ADP + dTDP | cytosol | - | 749495.4.1165_17.peg | -
NDPK4: Nucleoside-Diphosphate Kinase (ATP:dTDP) | ATP + dTDP ⇌ ADP + dTTP | cytosol | 2.7.4.6 | HMPREF9498_RS12440 or WP_002391256.1 | -
URIDK3: ATP:dUMP Phosphotransferase | ATP + dUMP ⇌ ADP + dUDP | cytosol | 3.2.1.18 | HMPREF9498_RS16535 or WP_002384153.1 or WP_002354915.1 or HMPREF9498_RS17140 | -
ADK11: adenylate kinase (dUTP) | AMP + dUTP ⇌ ADP + dUDP | cytosol | - | 749495.4.1165_17.peg | -
NDPK6: Nucleoside-Diphosphate Kinase (ATP:dUDP) | ATP + dUDP ⇌ ADP + dUTP | cytosol | 2.7.4.6 | HMPREF9498_RS12440 or WP_002391256.1 | -
DURIPP: Deoxyuridine Phosphorylase | Deoxyuridine + hydrogenphosphate ⇌ 2-Deoxy-D-ribose 1-phosphate + uracil | cytosol | 2.4.2.1, 2.4.2.2, 2.4.2.3, 2.4.2.4 | (HMPREF9498_RS09600 or HMPREF9498_RS09595) or (HMPREF9498_RS09540 or WP_002356165.1) or (WP_002402086.1 or WP_002356180.1) | -
INSH: Inosine hydrolase | Water + Inosine → Hypoxanthine + D-ribose | cytosol | 3.2.2.8 | (HMPREF9498_RS05855 or WP_002372239.1) or WP_002364730.1 | -
HXAND: hypoxanthine dehydrogenase | Water + Hypoxanthine + Nicotinamide adenine dinucleotide → proton + Nicotinamide adenine dinucleotide - reduced + Xanthine | cytosol | 1.17.1.4 | HMPREF9498_RS17265 or HMPREF9498_RS17265 | -
PUNP7: Purine-Nucleoside Phosphorylase (Xanthosine) | hydrogenphosphate + xanthosine ⇌ alpha-D-Ribose 1-phosphate + Xanthine | cytosol | 2.4.2.-, 2.4.2.1 | (HMPREF9498_RS09600 or HMPREF9498_RS09595) or (WP_002402086.1 or WP_002356180.1) | -
PUNP1: Purine-Nucleoside Phosphorylase (Adenosine) | Adenosine + hydrogenphosphate ⇌ Adenine + alpha-D-Ribose 1-phosphate | cytosol | 2.4.2.1 | (HMPREF9498_RS09595 or HMPREF9498_RS09600) or (WP_002356180.1 or WP_002402086.1) | -
ADD: adenine deaminase | Adenine + Water + proton → Hypoxanthine + Ammonium | cytosol | 3.5.4.2 | HMPREF9498_RS07715 or WP_002399327.1 | -
NDPK1: Nucleoside-Diphosphate Kinase (ATP:GDP) | ATP + GDP ⇌ ADP + GTP | cytosol | 2.7.4.6 | HMPREF9498_RS12440 or WP_002391256.1 | -
NDPK10: Nucleoside-Diphosphate Kinase (ATP:DIDP) | ATP + dIDP ⇌ ADP + dITP(4-) | cytosol | 2.7.4.6 | WP_002391256.1 | -
NDPK2: Nucleoside-Diphosphate Kinase (ATP:UDP) | ATP + UDP ⇌ ADP + UTP | cytosol | 2.7.4.6 | 749495.4.1660_16.peg | -
CTPS1: CTP Synthase (NH3) | ATP + Ammonium + UTP → ADP + CTP + 2 proton + hydrogenphosphate | cytosol | 6.3.4.2 | HMPREF9498_RS08055 | -
CYTDK4: UTPcytidine 5-phosphotransferase | Cytidine + UTP → CMP + proton + UDP | cytosol | 2.7.1.48 | HMPREF9498_RS14540 or WP_002355702.1 | -
RNTR4: ribonucleoside-triphosphate reductase (UTP) | Reduced thioredoxin + UTP → dUTP + Water + Oxidized thioredoxin | cytosol | 1.17.4.2 | HMPREF9498_RS10340 | -
UTPATPT: Uridine triphosphate:AMP phosphotransferase | AMP + UTP ⇌ ADP + UDP | cytosol | 2.7.4.10 | 749495.4.1165_17.peg | -
NPPH: ATP:nucleoside-phosphate phosphotransferase | ATP + Nucleoside phosphate ⇌ ADP + Nucleoside diphosphate | cytosol | - | WP_002384153.1 or HMPREF9498_RS16535 or WP_002354915.1 or HMPREF9498_RS17140 | -
NTD7: 5-Nucleotidase (AMP) | AMP + Water → Adenosine + hydrogenphosphate | cytosol | 3.1.3.5 | WP_002386325.1 | -
ADNK1: Adenosine Kinase | Adenosine + ATP → ADP + AMP + proton | cytosol | 2.7.1.20, 2.7.1.74 | WP_002364728.1 or HMPREF9498_RS04320 | -
RNDR1: Ribonucleoside-Diphosphate Reductase (ADP) | ADP + Reduced thioredoxin → dADP + Water + Oxidized thioredoxin | cytosol | 1.17.4.1 | (HMPREF9498_RS07225 or HMPREF9498_RS19050) and HMPREF9498_RS07235 and HMPREF9498_RS07230 | -
ADK7: adenylate kinase (dATP) | AMP + dATP ⇌ ADP + dADP | cytosol | - | 749495.4.1165_17.peg | -
GK2: guanylate kinase (GMPdATP) | dATP + GMP ⇌ dADP + GDP | cytosol | 2.7.4.8 | WP_002384153.1 or HMPREF9498_RS16535 or HMPREF9498_RS17140 or WP_002354915.1 | -
NDPK8: Nucleoside-Diphosphate Kinase (ATP:dADP) | ATP + dADP ⇌ ADP + dATP | cytosol | 2.7.4.6 | HMPREF9498_RS12440 or WP_002391256.1 | -
r0345: ATP:AMP Phosphotransferase Ec:2.7.4.11 | ATP + dAMP(2-) ⇌ ADP + dADP | cytosol | 2.7.4.11 | WP_002356223.1 or HMPREF9498_RS09785 | -
RNDR2: Ribonucleoside-Diphosphate Reductase (GDP) | GDP + Reduced thioredoxin → dGDP + Water + Oxidized thioredoxin | cytosol | 1.17.4.1 | HMPREF9498_RS07235 and (HMPREF9498_RS19050 or HMPREF9498_RS07225) and HMPREF9498_RS07230 | -
ADK9: adenylate kinase (dGTP) | AMP + dGTP ⇌ ADP + dGDP | cytosol | - | 749495.4.1165_17.peg | -
DGK1: Deoxyguanylate Kinase (dGMP:ATP) | ATP + dGMP ⇌ ADP + dGDP | cytosol | 2.7.4.12, 2.7.4.13, 2.7.4.8 | (HMPREF9498_RS17140 or WP_002354915.1 or HMPREF9498_RS16535 or WP_002384153.1) or (HMPREF9498_RS16535 or WP_002384153.1 or WP_002354915.1 or HMPREF9498_RS17140) | -
NDPK5: Nucleoside-Diphosphate Kinase (ATP:dGDP) | ATP + dGDP ⇌ ADP + dGTP | cytosol | 2.7.4.6 | HMPREF9498_RS12440 or WP_002391256.1 | -
NTPTP1: Nucleoside triphosphate tripolyhydrolase | dGTP + Water → Deoxyguanosine + triphosphate(5-) | cytosol | 3.1.5.1 | WP_002371997.1 | -
r0456: ATP:Deoxyguanosine 5-Phosphotransferase | ATP + Deoxyguanosine → ADP + dGMP + proton | cytosol | 2.7.1.113 | (HMPREF9498_RS13075 and (WP_002355594.1 or HMPREF9498_RS13075)) or HMPREF9498_RS13075 | -
NTD8: 5-Nucleotidase (dGMP) | dGMP + Water → Deoxyguanosine + hydrogenphosphate | cytosol | 3.1.3.5, 3.1.3.89 | WP_002386325.1 | -
ADK2: adenylate kinase (Inorganic triphosphate) | AMP + triphosphate(5-) ⇌ ADP + Diphosphate | cytosol | 2.7.4.3 | WP_002356223.1 or HMPREF9498_RS09785 | -
RNDR4: Ribonucleoside-Diphosphate Reductase (UDP) | Reduced thioredoxin + UDP → dUDP + Water + Oxidized thioredoxin | cytosol | 1.17.4.1 | HMPREF9498_RS07235 and (HMPREF9498_RS19050 or HMPREF9498_RS07225) and HMPREF9498_RS07230 | -
RNTR1: ribonucleoside-triphosphate reductase (ATP) | ATP + Reduced thioredoxin → dATP + Water + Oxidized thioredoxin | cytosol | 1.17.4.2 | HMPREF9498_RS10340 | -
RNTR2: ribonucleoside-triphosphate reductase (GTP) | GTP + Reduced thioredoxin → dGTP + Water + Oxidized thioredoxin | cytosol | 1.17.4.2 | HMPREF9498_RS10340 | -
TMDK1: Thymidine Kinase (ATP:Thymidine) | ATP + Thymidine → ADP + dTMP + proton | cytosol | 2.7.1.145, 2.7.1.21 | (WP_002356618.1 or HMPREF9498_RS17335) or WP_002394772.1 | -
UMPK: UMP Kinase | ATP + UMP ⇌ ADP + UDP | cytosol | 2.7.4.14, 2.7.4.22, 2.7.4.4 | (HMPREF9498_RS09785 or WP_002356223.1) or (WP_002384153.1 or HMPREF9498_RS16535 or WP_002354915.1 or HMPREF9498_RS17140) | -
ADSS: Adenylosuccinate Synthase | L-aspartate + GTP + IMP → N6-(1,2-Dicarboxyethyl)-AMP + GDP + 2 proton + hydrogenphosphate | cytosol | 6.3.4.4 | 749495.4.1000.peg | -
CYTDK3: ITPcytidine 5-phosphotransferase | Cytidine + ITP(3-) → CMP + proton + IDP(3-) | cytosol | 2.7.4.14 | HMPREF9498_RS18750 or WP_002357612.1 | -
NDPK9: Nucleoside-Diphosphate Kinase (ATP:IDP) | ATP + IDP(3-) ⇌ ADP + ITP(3-) | cytosol | 2.7.4.6 | HMPREF9498_RS12440 or WP_002391256.1 | -
DADA: Deoxyadenosine Deaminase | 2-deoxyadenosine + Water + proton → Deoxyinosine + Ammonium | cytosol | 3.5.4.4 | WP_002356163.1 or HMPREF9498_RS09530 | -
DADNK: Deoxyadenosine Kinase | ATP + 2-deoxyadenosine → ADP + dAMP(2-) + proton | cytosol | 2.7.1.145, 2.7.1.74, 2.7.1.76 | (WP_002355594.1 or HMPREF9498_RS13075) and HMPREF9498_RS13075 | -
NTD6: 5-Nucleotidase (dAMP) | dAMP(2-) + Water → 2-deoxyadenosine + hydrogenphosphate | cytosol | 3.1.3.5, 3.1.3.89 | WP_002386325.1 | -
GK1: Guanylate Kinase (GMP:ATP) | ATP + GMP ⇌ ADP + GDP | cytosol | 2.7.4.8 | (HMPREF9498_RS17140 or WP_002354915.1 or WP_002384153.1 or HMPREF9498_RS16535) or (HMPREF9498_RS17140 or WP_002354915.1 or WP_002384153.1 or HMPREF9498_RS16535) | -
GMPR: GMP Reductase | GMP + 2 proton + Nicotinamide adenine dinucleotide phosphate - reduced → IMP + Nicotinamide adenine dinucleotide phosphate + Ammonium | cytosol | 1.7.1.7 | 749495.4.2697.peg | -
IMPD: IMP Dehydrogenase | Water + IMP + Nicotinamide adenine dinucleotide → proton + Nicotinamide adenine dinucleotide - reduced + Xanthosine 5-phosphate | cytosol | 1.1.1.205 | 749495.4.1110_19.peg or 749495.4.401_19.peg | -
GMPS2: GMP Synthase | ATP + L-glutamine + Water + Xanthosine 5-phosphate → AMP + L-glutamate + GMP + 2 proton + Diphosphate | cytosol | 6.3.5.2 | 749495.4.946_17.peg | -
NTD9: 5-Nucleotidase (GMP) | GMP + Water → Guanosine + hydrogenphosphate | cytosol | 3.1.3.5 | WP_002386325.1 | -
GNNUC: Guanosine ribohydrolase | Guanosine + Water → Guanine + D-ribose | cytosol | 3.2.2.1 | HMPREF9498_RS05855 or WP_002372239.1 | -
NTD10: 5-Nucleotidase (XMP) | Water + Xanthosine 5-phosphate → hydrogenphosphate + xanthosine | cytosol | 3.1.3.5 | WP_002386325.1 | -
XTSNH: Xanthosine hydrolase | Water + xanthosine → D-ribose + Xanthine | cytosol | 3.2.2.8 | WP_002372239.1 or HMPREF9498_RS05855 | -

Genes: WP_002371392.1, HMPREF9498_RS08480, HMPREF9498_RS07715, WP_002399327.1, 749495.4.1165_17.peg, WP_002356223.1, HMPREF9498_RS09785, HMPREF9498_RS16795, WP_002364728.1, HMPREF9498_RS04320, WP_002356449.1, HMPREF9498_RS12305, 749495.4.1000.peg, HMPREF9498_RS08055, HMPREF9498_RS14540, WP_002355702.1, HMPREF9498_RS18750, WP_002357612.1, WP_002356163.1, HMPREF9498_RS09530, WP_002355594.1, HMPREF9498_RS13075, HMPREF9498_RS17140, WP_002354915.1, HMPREF9498_RS16535, WP_002384153.1, HMPREF9498_RS10290, WP_002356366.1, WP_002356618.1, HMPREF9498_RS17335, WP_002394772.1, HMPREF9498_RS09600, HMPREF9498_RS09595, HMPREF9498_RS09540, WP_002356165.1, WP_002402086.1, WP_002356180.1, 749495.4.2697.peg, 749495.4.946_17.peg, HMPREF9498_RS05855, WP_002372239.1, HMPREF9498_RS17265, 749495.4.1110_19.peg, 749495.4.401_19.peg, WP_002364730.1, HMPREF9498_RS12440, WP_002391256.1, 749495.4.1660_16.peg, WP_002386325.1, WP_002371997.1, HMPREF9498_RS07225, HMPREF9498_RS19050, HMPREF9498_RS07235, HMPREF9498_RS07230, HMPREF9498_RS10340, 749495.4.2871_20.peg